A KEGG organism pathway
Organism: Methylomonas sp. DH-1 (Prokaryotes > Bacteria > other Gammaproteobacteria > Methylomonas)
Projected from a reference pathway through KEGG orthologs, so not all of it need apply to this organism.
Only part of this genome's gene assignments is listed here.

[Reactions]
- Selenate => Adenylyl selenate. ATP + Selenate <=> Diphosphate + Adenylyl selenate (R04929, EC 2.7.7.4). Catalysed by sulfate adenylyltransferase subunit 1: AYM39_17730; sulfate adenylyltransferase subunit 2: AYM39_17725.
- L-Selenomethionine => Selenomethionyl-tRNA(Met). ATP + L-Selenomethionine + tRNA(Met) <=> AMP + Diphosphate + Selenomethionyl-tRNA(Met) (R04773, EC 6.1.1.10). Catalysed by methionyl-tRNA synthetase: metG (AYM39_21440).

The pathway described above: Selenocompound metabolism - Methylomonas sp. DH-1
KEGG pathway mdh00450
Class: Metabolism > Metabolism of other amino acids
